Path2Models BMID000000142085: Isoquinoline alkaloid biosynthesis
Organism: Salmonella enterica subsp. enterica serovar Heidelberg str. B182
2 reactions and 2 genes.
The model assigns no subsystems; reactions are grouped by the KEGG pathway of their KEGG reaction, so a group may be only a fragment of its pathway. Arrows are two-way because the pipeline did not curate directions.

- 2-oxoglutarate + L-tyrosine zwitterion ⇌ 3-(4-hydroxyphenyl)pyruvate + L-glutamate in the intracellular. L-tyrosine:2-oxoglutarate aminotransferase (EC 2.6.1.1, 2.6.1.5, 2.6.1.57, 2.6.1.9), encoded by SU5_02667 or SU5_0323. KEGG R00734.
- H(+) + H2O + dioxygen + L-tyrosine zwitterion ⇌ H(+) + NH4(+) + 3-(4-hydroxyphenyl)pyruvate + hydrogen peroxide in the intracellular. L-Tyrosine:oxygen oxidoreductase (deaminating) (EC 1.4.3.2), encoded by SU5_02667 or SU5_0323. KEGG R00729.